A KEGG organism pathway
Organism: Ehrlichia chaffeensis Wakulla (Prokaryotes > Bacteria > Alphaproteobacteria > Ehrlichia)
The steps and any description are KEGG's general ones. This genome's genes are matched to them by orthology.

Genes:
  ECHWAK_0144: type I secretion outer membrane , TolC family protein [K12340]
  secD (ECHWAK_0072): protein-export membrane protein SecD [K03072]
  secF (ECHWAK_0983): protein-export membrane protein SecF [K03074]
  secE (ECHWAK_0200): preprotein translocase, SecE subunit [K03073]
  secG (ECHWAK_0917): preprotein translocase, SecG subunit [K03075]
  secY (ECHWAK_0686): preprotein translocase, SecY subunit [K03076]
  yajC (ECHWAK_0155): preprotein translocase, YajC subunit [K03210]
  yidC (ECHWAK_0357): membrane protein insertase, YidC/Oxa1 family [K03217]
  secA (ECHWAK_0036): preprotein translocase, SecA subunit [K03070; EC 7.4.2.8]
  ftsY (ECHWAK_0067): signal recognition particle-docking protein FtsY [K03110]
  secB (ECHWAK_0862): protein-export chaperone SecB [K03071]
  ffh (ECHWAK_0642): signal recognition particle protein [K03106; EC 3.6.5.4]
  tatA (ECHWAK_0300): twin arginine-targeting translocase, TatA/E family protein [K03116]
  tatC (ECHWAK_0560): twin arginine-targeting protein translocase TatC [K03118]
  ECHWAK_0622: type IV secretory pathway, VirB3-like family protein [K03198]
  ECHWAK_0874: P-type conjugative transfer protein VirB9 [K03204]
  ECHWAK_1027: P-type conjugative transfer protein VirB9 [K03204]
  ECHWAK_0617: trbL/VirB6 plasmid conjugal transfer family protein [K03201]
  ECHWAK_0618: trbL/VirB6 plasmid conjugal transfer family protein [K03201]
  ECHWAK_0619: trbL/VirB6 plasmid conjugal transfer family protein [K03201]
  ECHWAK_0620: trbL/VirB6 plasmid conjugal transfer family protein [K03201]
  ECHWAK_0542: virB8 family protein [K03203]
  ECHWAK_1026: virB8 family protein [K03203]
  ECHWAK_1028: bacterial conjugation TrbI-like family protein [K03195]
  ECHWAK_0131: AAA-like domain protein [K03199; EC 7.4.2.8]
  ECHWAK_0621: type IV secretion/conjugal transfer ATPase, VirB4 family protein [K03199; EC 7.4.2.8]
  virB11 (ECHWAK_1029): P-type DNA transfer ATPase VirB11 [K03196; EC 7.4.2.8]
  ECHWAK_1030: type IV secretory system Conjugative DNA transfer family protein [K03205; EC 7.4.2.8]

This pathway is Bacterial secretion system - Ehrlichia chaffeensis Wakulla.
KEGG pathway echw03070
Class: Environmental Information Processing > Membrane transport
